Glutathione metabolism - Tardiphaga sp. vice154
KEGG pathway tarv00480
Organism: Tardiphaga sp. vice154 (Prokaryotes > Bacteria > Alphaproteobacteria > Tardiphaga)
Projected from a reference pathway through KEGG orthologs, so not all of it need apply to this organism.
Only part of this genome's gene assignments is listed here.
Class: Metabolism > Metabolism of other amino acids

## Reactions
gamma-L-Glutamyl-L-cysteine => Glutathione. ATP + gamma-L-Glutamyl-L-cysteine + Glycine <=> ADP + Orthophosphate + Glutathione (R00497, EC 6.3.2.3). Catalysed by glutathione synthase: gshB (FIU28_01560).
NADPH + Glutathione disulfide => NADP+ + Glutathione. 2 Glutathione + NADP+ <=> Glutathione disulfide + NADPH + H+ (R00115, EC 1.8.1.7). Catalysed by glutathione reductase (NADPH): gor (FIU28_11510).
NADP+ => NADPH. 6-Phospho-D-gluconate + NADP+ <=> D-Ribulose 5-phosphate + CO2 + NADPH + H+ (R01528, EC 1.1.1.44). Catalysed by 6-phosphogluconate dehydrogenase: gnd (FIU28_08725).
